AGORA2 Bacillus thuringiensis serovar thuringiensis str T01001: Peptide metabolism
Organism: Bacillus thuringiensis serovar thuringiensis str T01001
18 reactions and 7 genes.

reaction | equation | compartment | EC | gene rule | PMID
ALAASP1c: Hydrolysis of L-alanyl-L-aspartate | L-alanyl-L-aspartate + H2O ⇌ L-alanine + L-aspartate | cytosol | 3.4.11.23 | (g.2101.peg.6128 or g.2101.peg.2564 or g.2101.peg.1431) or g.2101.peg.1502 or (g.2101.peg.5220 or g.2101.peg.5640) or g.2101.peg.483 | -
ALAGLN1c: Hydrolysis of L-alanyl-L-glutamine | L-alanyl-L-glutamine + H2O ⇌ L-alanine + L-glutamine | cytosol | 3.4.11.23 | (g.2101.peg.6128 or g.2101.peg.2564 or g.2101.peg.1431) or g.2101.peg.1502 or (g.2101.peg.5220 or g.2101.peg.5640) or g.2101.peg.483 | -
ALAGLU1c: Hydrolysis of L-alanyl-L-glutamate | L-alanyl-L-glutamate + H2O ⇌ L-alanine + L-glutamate | cytosol | 3.4.11.23 | (g.2101.peg.6128 or g.2101.peg.1431 or g.2101.peg.2564) or g.2101.peg.1502 or (g.2101.peg.5640 or g.2101.peg.5220) or g.2101.peg.483 | -
ALAGLY1c: Hydrolysis of L-alanylglycine | L-alanylglycine + H2O ⇌ L-alanine + Glycine | cytosol | 3.4.11.23 | (g.2101.peg.6128 or g.2101.peg.2564 or g.2101.peg.1431) or g.2101.peg.1502 or (g.2101.peg.5220 or g.2101.peg.5640) or g.2101.peg.483 | -
ALAHIS1c: Hydrolysis of L-alanyl-L-histidine | L-alanyl-L-histidine + H2O ⇌ L-alanine + L-histidine | cytosol | 3.4.11.23 | (g.2101.peg.6128 or g.2101.peg.2564 or g.2101.peg.1431) or g.2101.peg.1502 or (g.2101.peg.5640 or g.2101.peg.5220) or g.2101.peg.483 | -
ALALEU1c: Hydrolysis of L-alanyl-L-leucine | L-alanyl-L-leucine + H2O ⇌ L-alanine + L-leucine | cytosol | 3.4.11.23 | (g.2101.peg.6128 or g.2101.peg.2564 or g.2101.peg.1431) or g.2101.peg.1502 or (g.2101.peg.5220 or g.2101.peg.5640) or g.2101.peg.483 | -
ALATHR1c: Hydrolysis of L-alanyl-L-threonine | L-alanyl-L-threonine + H2O ⇌ L-alanine + L-threonine | cytosol | 3.4.11.23 | (g.2101.peg.6128 or g.2101.peg.2564 or g.2101.peg.1431) or g.2101.peg.1502 or (g.2101.peg.5640 or g.2101.peg.5220) or g.2101.peg.483 | -
METALA1c: Hydrolysis of L-methionyl-L-alanine | H2O + L-methionyl-L-alanine ⇌ L-alanine + L-methionine | cytosol | 3.4.11.23 | (g.2101.peg.2564 or g.2101.peg.1431 or g.2101.peg.6128) or g.2101.peg.1502 or (g.2101.peg.5220 or g.2101.peg.5640) or g.2101.peg.483 | -
GLYMET1c: Hydrolysis of Glycyl-L-methionine | Glycyl-L-methionine + H2O ⇌ Glycine + L-methionine | cytosol | 3.4.11.23 | (g.2101.peg.6128 or g.2101.peg.2564 or g.2101.peg.1431) or g.2101.peg.1502 or (g.2101.peg.5640 or g.2101.peg.5220) or g.2101.peg.483 | -
GLYASN1c: Hydrolysis of Glycyl-L-asparagine | Glycyl-L-asparagine + H2O ⇌ L-asparagine + Glycine | cytosol | 3.4.11.23 | (g.2101.peg.2564 or g.2101.peg.1431 or g.2101.peg.6128) or g.2101.peg.1502 or (g.2101.peg.5640 or g.2101.peg.5220) or g.2101.peg.483 | -
GLYASP1c: Hydrolysis of Glycyl-L-aspartate | Glycyl-L-aspartate + H2O ⇌ L-aspartate + Glycine | cytosol | 3.4.11.23 | (g.2101.peg.2564 or g.2101.peg.1431 or g.2101.peg.6128) or g.2101.peg.1502 or (g.2101.peg.5640 or g.2101.peg.5220) or g.2101.peg.483 | -
GLYGLN1c: Hydrolysis of Glycyl-L-glutamine | Glycyl-L-glutamine + H2O ⇌ L-glutamine + Glycine | cytosol | 3.4.11.23 | (g.2101.peg.6128 or g.2101.peg.1431 or g.2101.peg.2564) or g.2101.peg.1502 or (g.2101.peg.5640 or g.2101.peg.5220) or g.2101.peg.483 | -
GLYGLU1c: Hydrolysis of Glycyl-L-glutamate | Glycyl-L-glutamate + H2O ⇌ L-glutamate + Glycine | cytosol | 3.4.11.23 | (g.2101.peg.1431 or g.2101.peg.2564 or g.2101.peg.6128) or g.2101.peg.1502 or (g.2101.peg.5640 or g.2101.peg.5220) or g.2101.peg.483 | -
GLYLEUHYDROc: Hydrolysis of Glycylleucine | Glycylleucine + H2O ⇌ Glycine + L-leucine | cytosol | 3.4.11.2 | (g.2101.peg.1431 or g.2101.peg.2564 or g.2101.peg.6128) or g.2101.peg.1502 or (g.2101.peg.5640 or g.2101.peg.5220) or g.2101.peg.483 | -
GLYPHEHYc: Hydrolysis of Glycylphenylalanine | Glycylphenylalanine + H2O ⇌ Glycine + L-phenylalanine | cytosol | 3.4.11.2 | (g.2101.peg.1431 or g.2101.peg.2564 or g.2101.peg.6128) or g.2101.peg.1502 or (g.2101.peg.5640 or g.2101.peg.5220) or g.2101.peg.483 | -
GLYPROPRO1c: Hydrolysis of Prolylglycine | Glycylproline + H2O ⇌ Glycine + L-proline | cytosol | 3.4.13.18 | (g.2101.peg.2564 or g.2101.peg.1431 or g.2101.peg.6128) or g.2101.peg.1502 or (g.2101.peg.5640 or g.2101.peg.5220) or g.2101.peg.483 | -
GLYTYR1c: Hydrolysis of Glycyl-L-tyrosine | Glycyl-L-tyrosine + H2O ⇌ Glycine + L-tyrosine | cytosol | 3.4.11.23 | (g.2101.peg.6128 or g.2101.peg.2564 or g.2101.peg.1431) or g.2101.peg.1502 or (g.2101.peg.5220 or g.2101.peg.5640) or g.2101.peg.483 | -
AMPTASEGC: Gly-Cys aminopeptidase | Gly-Cys + H2O → L-cysteine + Glycine | cytosol | - | (g.2101.peg.6128 or g.2101.peg.1431 or g.2101.peg.2564) or g.2101.peg.1502 or (g.2101.peg.5640 or g.2101.peg.5220) or g.2101.peg.483 | -